AGORA 1.03 Haemophilus sputorum CCUG 13788: Biotin metabolism
Organism: Haemophilus sputorum CCUG 13788
4 reactions and 5 genes.

1. biotin-carboxyl-carrier-protein:carbon-dioxide ligase (ADP-forming) (BTNCLi)
   Holocarboxylase (biotin covalent bound to Lys residue of apoC) + ATP + Bicarbonate → ADP + Carboxybiotin-carboxyl-carrier protein + H+ + phosphate  (cytosol)
   Genes: g.23371.CDS.909 and unknown gene and g.23371.CDS.751 and unknown gene

2. Biotinidase (Biotin) (BTND1), EC 3.5.1.12
   Biocytin + H2O → Biotin + L-lysinium(1+)  (cytosol)
   Genes: g.23371.CDS.1270

3. dethiobiotin synthase (DBTS), EC 6.3.3.3
   ATP + CO2 + 7,8-Diaminononanoate → ADP + Dethiobiotin + 3 H+ + phosphate  (cytosol)
   Genes: 1035839.4.peg.422

4. Biotin synthase (BTS4), EC 2.8.1.6
   S-Adenosyl-L-methionine + Dethiobiotin + Sulfur → Biotin + 5-Deoxyadenosine + H+ + L-methionine  (cytosol)
   Genes: 1035839.4.peg.309